GCF_903181455.1 (pascalaldo/bigg_models_data): Fatty Acid Degradation
Organism: an organism or community that the file does not name
5 reactions and 1 gene.
The model file names no subsystems; reactions are grouped by the subsystem or pathway that their identifiers have in BiGG, VMH, KEGG or MetaCyc, so a group may be only a fragment of its pathway.

1. Acyl-CoA dehydrogenase (butanoyl-CoA), EC 1.3.1.44, 1.3.1.9, 1.3.99.2
   Crotonoyl-CoA + H+ + Nicotinamide adenine dinucleotide - reduced => Butanoyl-CoA + Nicotinamide adenine dinucleotide  (cytosol)
   Genes: CLOINNGCF_903181455_19195

2. Acyl-CoA dehydrogenase (hexanoyl-CoA), EC 1.3.1.44
   H+ + Trans-Hex-2-enoyl-CoA + Nicotinamide adenine dinucleotide - reduced <=> Hexanoyl-CoA (n-C6:0CoA) + Nicotinamide adenine dinucleotide  (cytosol)
   Genes: CLOINNGCF_903181455_19195

3. Acyl-CoA dehydrogenase (octanoyl-CoA), EC 1.3.99.3
   Nicotinamide adenine dinucleotide + Octanoyl-CoA (n-C8:0CoA) <=> H+ + Nicotinamide adenine dinucleotide - reduced + Trans-Oct-2-enoyl-CoA  (cytosol)
   Genes: CLOINNGCF_903181455_19195

4. Fatty acid  CoA ligase  tetradecanoate
   ATP + Coenzyme A + Tetradecanoate (n-C14:0) => AMP + Diphosphate + Tetradecanoyl-CoA (n-C14:0CoA)  (cytosol)

5. Acyl-CoA dehydrogenase (tetradecanoyl-CoA), EC 1.3.99.3
   Nicotinamide adenine dinucleotide + Tetradecanoyl-CoA (n-C14:0CoA) <=> H+ + Nicotinamide adenine dinucleotide - reduced + Trans-Tetradec-2-enoyl-CoA  (cytosol)
   Genes: CLOINNGCF_903181455_19195